Generated by homology with MetaCyc database (JunGeng/Microbiota-D3): fatty acid biosynthesis initiation I
Organism: Anaerobutyricum hallii DSM 3353
3 reactions and 3 genes.

1. acetyl-CoA carboxyltransferase;acetyl-CoA carboxylase;acetyl-CoA carboxytransferase;acetyl/propionyl-coa carboxylase alpha chain;Biotin carboxylase;acetyl CoA carboxytransferase, EC 2.1.3.15
   acetyl-CoA + a [BCCP dimer]-N6-carboxybiotinyl-L-lysine -> malonyl-CoA + a [BCCP dimer]-N6-biotinyl-L-lysine  (system)
   Genes: KDJ91_RS04205

2. malonyl CoA-acyl carrier protein transacylase;[acyl-carrier-protein] S-malonyltransferase;[acp] S-malonyltransferase;malonyl-CoA:ACP transacylase;[acyl-carrier protein] S-malonyltransferase;malonyl CoA-acyl carrier protein transacylase, mitochondrial;malonyl-CoA:[acyl-carrier protein] S-malonyltransferase, EC 2.3.1.86, 2.3.1.85, 2.3.1.39
   Acyl carrier protein + malonyl-CoA -> CoA + Malonyl-acyl-carrierprotein-  (system)
   Genes: fabD

3. acetoacyl-[acp] synthase;beta-ketoacyl-ACP synthase;beta-ketoacyl-[acp] synthase;beta-ketoacyl-[acyl-carrier-protein] synthase, EC 2.3.1.180
   acetyl-CoA + Malonyl-acyl-carrierprotein- + H+ -> Acetoacetyl-ACP + CO2 + CoA  (system)
   Genes: KDJ91_RS04160

Genes: KDJ91_RS04205, fabD, KDJ91_RS04160